One subsystem of AGORA2 Streptococcus agalactiae GB00092, a genome-scale metabolic model of Streptococcus agalactiae GB00092, version 2.01: 17 reactions and 19 genes.

- 3,4-Dihydroxypyridine + O-Acetyl-L-serine <=> 3-(3,4-Dihydroxypyridin-1-yl)-L-alanine + Acetate + 2 H+ in the cytosol. O3-Acetyl-L-serine acetate-lyase (adding 3,4-dihydroxypyridin-1-yl), encoded by WP_000262516.1 or SAG0309_RS118195.
- L-aspartate + ATP => 4-Phospho-L-aspartate + ADP in the cytosol. aspartate kinase, irreversible, encoded by 1154900.3.1871.peg.
- L-Aspartate 4-semialdehyde + NADP+ + phosphate <=> 4-Phospho-L-aspartate + H+ + NADPH in the cytosol. aspartate-semialdehyde dehydrogenase (EC 1.2.1.11), encoded by 1154900.3.1854_2.peg.
- Choline + NAD+ => betaine aldehyde + H+ + NADH in the cytosol. choline dehydrogenase (EC 1.1.1.-, 1.1.1.1), encoded by SAG0309_RS112555 or QOR44_RS07990 or SAG0309_RS112560 or SAG0309_RS118485.
- S-Aminomethyldihydrolipoylprotein + 5,6,7,8-Tetrahydrofolate => Dihydrolipolprotein + 5,10-Methylenetetrahydrofolate + Ammonium in the cytosol. glycine cleavage complex (EC 2.1.2.10), encoded by WP_000686114.1 or SAG0309_RS112685.
- L-serine + 5,6,7,8-Tetrahydrofolate <=> Glycine + H2O + 5,10-Methylenetetrahydrofolate in the cytosol. Glycine Hydroxymethyltransferase, Reversible (EC 2.1.2.1), encoded by 1154900.3.20.peg.
- L-threonine <=> Acetaldehyde + Glycine in the cytosol. Threonine Aldolase (EC 4.1.2.5), encoded by 1154900.3.309.peg.
- H+ + 3-hydroxypyruvate + NADH <=> D-glycerate + NAD+ in the cytosol. glycerate dehydrogenase (EC 1.1.1.29), encoded by SAG0309_RS118955 or SAG0309_RS118955 or SAG0309_RS118955.
- H+ + 3-hydroxypyruvate + NADPH <=> D-glycerate + NADP+ in the cytosol. Glycerate dehydrogenase (NADP) (EC 1.1.1.79, 1.1.1.81), encoded by SAG0309_RS118955 or SAG0309_RS118955.
- L-homoserine + NAD+ <=> L-Aspartate 4-semialdehyde + H+ + NADH in the cytosol. homoserine dehydrogenase (NADH) (EC 1.1.1.3), encoded by 1154900.3.777.peg.
- L-homoserine + NADP+ <=> L-Aspartate 4-semialdehyde + H+ + NADPH in the cytosol. homoserine dehydrogenase (NADPH) (EC 1.1.1.3), encoded by 1154900.3.777.peg.
- ATP + L-homoserine => ADP + H+ + O-phosphonato-L-homoserine(2-) in the cytosol. homoserine kinase (EC 2.7.1.39), encoded by 1154900.3.776_6.peg.
- H2O + O-phosphonato-L-homoserine(2-) => phosphate + L-threonine in the cytosol. Threonine Synthase (EC 4.2.3.1), encoded by 1154900.3.1981.peg.
- L-threonine => 2-Oxobutanoate + Ammonium in the cytosol. L-Threonine Deaminase (EC 4.3.1.19), no gene assigned.
- 3-Phospho-D-glycerate + NAD+ <=> 3-phosphonatooxypyruvate(3-) + H+ + NADH in the cytosol. 3-Phospho-D-glycerateNAD+ 2-oxidoreductase (EC 1.1.1.95), encoded by 1154900.3.1519.peg.
- 3-phosphonatooxypyruvate(3-) + L-glutamate => 2-Oxoglutarate + O-Phospho-L-serine in the cytosol. Phosphoserine Transaminase (EC 2.6.1.52), encoded by 1154900.3.1521_2.peg.
- H2O + O-Phospho-L-serine => phosphate + L-serine in the cytosol. Phosphoserine Phosphatase (L-Serine) (EC 3.1.3.3), encoded by 1154900.3.2175_4.peg.

Genes: WP_000262516.1, SAG0309_RS118195, 1154900.3.1854_2.peg, 1154900.3.1871.peg, SAG0309_RS112555, QOR44_RS07990, SAG0309_RS112560, SAG0309_RS118485, WP_000686114.1, SAG0309_RS112685, 1154900.3.20.peg, SAG0309_RS118955, 1154900.3.777.peg, 1154900.3.776_6.peg, 1154900.3.1519.peg, 1154900.3.1521_2.peg, 1154900.3.2175_4.peg, 1154900.3.309.peg, 1154900.3.1981.peg

Subsystem: Glycine, serine, alanine, and threonine metabolism